One subsystem of Integrated_model_2008_MOPS_glycerol_lb1000_GPR_C0063_bio037 (medeirosfilho1/Integration-paeruginosa), a genome-scale metabolic model of Pseudomonas aeruginosa PAO1: 15 reactions.
The model file names no subsystems; reactions are grouped by the subsystem or pathway that their identifiers have in BiGG, VMH, KEGG or MetaCyc, so a group may be only a fragment of its pathway.

1. Sulfate adenyltransferase, EC 2.7.7.4
   ATP C10H12N5O13P3 + GTP C10H12N5O14P3 + H2O + Sulfate => Adenosine 5'-phosphosulfate + GDP C10H12N5O11P2 + Phosphate + Diphosphate  (cytosol)

2. Adenylyl-sulfate kinase, EC 2.7.1.25
   Adenosine 5'-phosphosulfate + ATP C10H12N5O13P3 => ADP C10H12N5O10P2 + H+ + 3'-Phosphoadenylyl sulfate  (cytosol)

3. Phosphoadenylyl-sulfate reductase (thioredoxin), EC 1.8.4.8
   3'-Phosphoadenylyl sulfate + Reduced thioredoxin => 2 H+ + Adenosine 3',5'-bisphosphate + Sulfite + Oxidized thioredoxin  (cytosol)

4. 3',5'-bisphosphate nucleotidase, EC 3.1.3.7, 3.1.3.97
   H2O + Adenosine 3',5'-bisphosphate => AMP C10H12N5O7P + Phosphate  (cytosol)

5. Sulfite reductase (NADPH2), EC 1.8.1.2
   4 H+ + 3 NADPH + Sulfite => 3 H2O + Hydrogen sulfide + 3 NADP+  (cytosol)

6. Cysteine synthase, EC 2.5.1.47, 2.5.1.65
   O-Acetyl-L-serine + Hydrogen sulfide => Acetate + L-Cysteine  (cytosol)

7. Cysteine synthase, EC 2.5.1.47, 2.5.1.65
   O-Acetyl-L-serine + Hydrogen sulfide => Acetate + L-Cysteine  (cytosol)

8. Cysteine synthase, EC 2.5.1.47, 2.5.1.65
   O-Acetyl-L-serine + Hydrogen sulfide => Acetate + L-Cysteine  (cytosol)

9. Sulfite reductase (NADPH2), EC 1.8.1.2
   3 H2O + Hydrogen sulfide + 3 NADP+ => 4 H+ + 3 NADPH + Sulfite  (cytosol)

10. Sulfite reductase (NADPH2), EC 1.8.1.2
   4 H+ + 3 NADPH + Sulfite => 3 H2O + Hydrogen sulfide + 3 NADP+  (cytosol)

11. Sulfite reductase (NADPH2), EC 1.8.1.2
   3 H2O + Hydrogen sulfide + 3 NADP+ => 4 H+ + 3 NADPH + Sulfite  (cytosol)

12. Sulfite reductase (NADPH2), EC 1.8.1.2
   4 H+ + 3 NADPH + Sulfite => 3 H2O + Hydrogen sulfide + 3 NADP+  (cytosol)

13. Sulfite reductase (NADPH2), EC 1.8.1.2
   3 H2O + Hydrogen sulfide + 3 NADP+ => 4 H+ + 3 NADPH + Sulfite  (cytosol)

14. Serine O-acetyltransferase, EC 2.3.1.30
   Acetyl-CoA + L-Serine => O-Acetyl-L-serine + CoA  (cytosol)

15. Serine O-acetyltransferase, EC 2.3.1.30
   O-Acetyl-L-serine + CoA => Acetyl-CoA + L-Serine  (cytosol)

Subsystem: Cysteine Metabolism